One subsystem of OGnewestmodelSEPT21 (diCenzo-Lab/011_2023_Soybean_FBA), a genome-scale metabolic model of an organism or community that the file does not name: 672 reactions and 10 genes (part 4 of 4).
The model file names no subsystems; reactions are grouped by the subsystem or pathway that their identifiers have in BiGG, VMH, KEGG or MetaCyc, so a group may be only a fragment of its pathway.

511. Leave R MET cp
   0.25 Leave_ATP [cytosol] + Leave_MET [cytosol] -> 0.25 Leave_ADP [cytosol] + Leave_MET [compartment p] + 0.25 Leave_PROTON [cytosol] + 0.25 Leave_Pi [cytosol]

512. Leave R MET pc
   0.25 Leave_ATP [cytosol] + Leave_MET [compartment p] -> 0.25 Leave_ADP [cytosol] + Leave_MET [cytosol] + 0.25 Leave_PROTON [cytosol] + 0.25 Leave_Pi [cytosol]

513. Leave R MG+2 cp
   0.25 Leave_ATP [cytosol] + Leave_MG+2 [cytosol] -> 0.25 Leave_ADP [cytosol] + Leave_Mg+2 [compartment p] + 0.25 Leave_PROTON [cytosol] + 0.25 Leave_Pi [cytosol]

514. Leave R MG+2 pc
   0.25 Leave_ATP [cytosol] + Leave_Mg+2 [compartment p] -> 0.25 Leave_ADP [cytosol] + Leave_MG+2 [cytosol] + 0.25 Leave_PROTON [cytosol] + 0.25 Leave_Pi [cytosol]

515. Leave R OROTATE cp
   0.25 Leave_ATP [cytosol] + Leave_OROTATE [cytosol] -> 0.25 Leave_ADP [cytosol] + Leave_OROTATE [compartment p] + 0.25 Leave_PROTON [cytosol] + 0.25 Leave_Pi [cytosol]

516. Leave R OROTATE pc
   0.25 Leave_ATP [cytosol] + Leave_OROTATE [compartment p] -> 0.25 Leave_ADP [cytosol] + Leave_OROTATE [cytosol] + 0.25 Leave_PROTON [cytosol] + 0.25 Leave_Pi [cytosol]

517. Leave R Oleate cp
   0.25 Leave_ATP [cytosol] + Leave_OLEATE-CPD [cytosol] -> 0.25 Leave_ADP [cytosol] + Leave_OLEATE-CPD [compartment p] + 0.25 Leave_PROTON [cytosol] + 0.25 Leave_Pi [cytosol]

518. Leave R Oleate pc
   0.25 Leave_ATP [cytosol] + Leave_OLEATE-CPD [compartment p] -> 0.25 Leave_ADP [cytosol] + Leave_OLEATE-CPD [cytosol] + 0.25 Leave_PROTON [cytosol] + 0.25 Leave_Pi [cytosol]

519. Leave R PALMITATE cp
   0.25 Leave_ATP [cytosol] + Leave_PALMITATE [cytosol] -> 0.25 Leave_ADP [cytosol] + Leave_PALMITATE [compartment p] + 0.25 Leave_PROTON [cytosol] + 0.25 Leave_Pi [cytosol]

520. Leave R PALMITATE pc
   0.25 Leave_ATP [cytosol] + Leave_PALMITATE [compartment p] -> 0.25 Leave_ADP [cytosol] + Leave_PALMITATE [cytosol] + 0.25 Leave_PROTON [cytosol] + 0.25 Leave_Pi [cytosol]

521. Leave R PHE cp
   0.25 Leave_ATP [cytosol] + Leave_PHE [cytosol] -> 0.25 Leave_ADP [cytosol] + Leave_PHE [compartment p] + 0.25 Leave_PROTON [cytosol] + 0.25 Leave_Pi [cytosol]

522. Leave R PHE pc
   0.25 Leave_ATP [cytosol] + Leave_PHE [compartment p] -> 0.25 Leave_ADP [cytosol] + Leave_PHE [cytosol] + 0.25 Leave_PROTON [cytosol] + 0.25 Leave_Pi [cytosol]

523. Leave R PYRUVATE H+ cm
   0.25 Leave_ATP [cytosol] + Leave_PYRUVATE [cytosol] -> 0.25 Leave_ADP [cytosol] + 0.25 Leave_PROTON [cytosol] + Leave_PYRUVATE [mitochondrion] + 0.25 Leave_Pi [cytosol]

524. Leave R PYRUVATE H+ mc
   0.25 Leave_ATP [cytosol] + Leave_PYRUVATE [mitochondrion] -> 0.25 Leave_ADP [cytosol] + 0.25 Leave_PROTON [cytosol] + Leave_PYRUVATE [cytosol] + 0.25 Leave_Pi [cytosol]

525. Leave R PYRUVATE cp
   0.25 Leave_ATP [cytosol] + Leave_PYRUVATE [cytosol] -> 0.25 Leave_ADP [cytosol] + 0.25 Leave_PROTON [cytosol] + Leave_PYRUVATE [compartment p] + 0.25 Leave_Pi [cytosol]

526. Leave R PYRUVATE pc
   0.25 Leave_ATP [cytosol] + Leave_PYRUVATE [compartment p] -> 0.25 Leave_ADP [cytosol] + 0.25 Leave_PROTON [cytosol] + Leave_PYRUVATE [cytosol] + 0.25 Leave_Pi [cytosol]

527. Leave R S-ALLANTOIN cx
   0.25 Leave_ATP [cytosol] + Leave_S-ALLANTOIN [cytosol] -> 0.25 Leave_ADP [cytosol] + 0.25 Leave_PROTON [cytosol] + 0.25 Leave_Pi [cytosol] + Leave_S-ALLANTOIN [compartment x]

528. Leave R S-ALLANTOIN xc
   0.25 Leave_ATP [cytosol] + Leave_S-ALLANTOIN [compartment x] -> 0.25 Leave_ADP [cytosol] + 0.25 Leave_PROTON [cytosol] + 0.25 Leave_Pi [cytosol] + Leave_S-ALLANTOIN [cytosol]

529. Leave R SER cm
   0.25 Leave_ATP [cytosol] + Leave_SER [cytosol] -> 0.25 Leave_ADP [cytosol] + 0.25 Leave_PROTON [cytosol] + 0.25 Leave_Pi [cytosol] + Leave_SER [mitochondrion]

530. Leave R SER mc
   0.25 Leave_ATP [cytosol] + Leave_SER [mitochondrion] -> 0.25 Leave_ADP [cytosol] + 0.25 Leave_PROTON [cytosol] + 0.25 Leave_Pi [cytosol] + Leave_SER [cytosol]

531. Leave R SER cp
   0.25 Leave_ATP [cytosol] + Leave_SER [cytosol] -> 0.25 Leave_ADP [cytosol] + 0.25 Leave_PROTON [cytosol] + 0.25 Leave_Pi [cytosol] + Leave_SER [compartment p]

532. Leave R SER pc
   0.25 Leave_ATP [cytosol] + Leave_SER [compartment p] -> 0.25 Leave_ADP [cytosol] + 0.25 Leave_PROTON [cytosol] + 0.25 Leave_Pi [cytosol] + Leave_SER [cytosol]

533. Leave R SER cx
   0.25 Leave_ATP [cytosol] + Leave_SER [cytosol] -> 0.25 Leave_ADP [cytosol] + 0.25 Leave_PROTON [cytosol] + 0.25 Leave_Pi [cytosol] + Leave_SER [compartment x]

534. Leave R SER xc
   0.25 Leave_ATP [cytosol] + Leave_SER [compartment x] -> 0.25 Leave_ADP [cytosol] + 0.25 Leave_PROTON [cytosol] + 0.25 Leave_Pi [cytosol] + Leave_SER [cytosol]

535. Leave R SO4 cp
   0.25 Leave_ATP [cytosol] + Leave_SULFATE [cytosol] -> 0.25 Leave_ADP [cytosol] + 0.25 Leave_PROTON [cytosol] + 0.25 Leave_Pi [cytosol] + Leave_SULFATE [compartment p]

536. Leave R SO4 pc
   0.25 Leave_ATP [cytosol] + Leave_SULFATE [compartment p] -> 0.25 Leave_ADP [cytosol] + 0.25 Leave_PROTON [cytosol] + 0.25 Leave_Pi [cytosol] + Leave_SULFATE [cytosol]

537. Leave R Stearate cp
   0.25 Leave_ATP [cytosol] + Leave_STEARIC_ACID [cytosol] -> 0.25 Leave_ADP [cytosol] + 0.25 Leave_PROTON [cytosol] + 0.25 Leave_Pi [cytosol] + Leave_STEARIC_ACID [compartment p]

538. Leave R Stearate pc
   0.25 Leave_ATP [cytosol] + Leave_STEARIC_ACID [compartment p] -> 0.25 Leave_ADP [cytosol] + 0.25 Leave_PROTON [cytosol] + 0.25 Leave_Pi [cytosol] + Leave_STEARIC_ACID [cytosol]

539. Leave R THF cm
   0.25 Leave_ATP [cytosol] + Leave_THF [cytosol] -> 0.25 Leave_ADP [cytosol] + 0.25 Leave_PROTON [cytosol] + 0.25 Leave_Pi [cytosol] + Leave_THF [mitochondrion]

540. Leave R THF mc
   0.25 Leave_ATP [cytosol] + Leave_THF [mitochondrion] -> 0.25 Leave_ADP [cytosol] + 0.25 Leave_PROTON [cytosol] + 0.25 Leave_Pi [cytosol] + Leave_THF [cytosol]

541. Leave R THF cp
   0.25 Leave_ATP [cytosol] + Leave_THF [cytosol] -> 0.25 Leave_ADP [cytosol] + 0.25 Leave_PROTON [cytosol] + 0.25 Leave_Pi [cytosol] + Leave_THF [compartment p]

542. Leave R THF pc
   0.25 Leave_ATP [cytosol] + Leave_THF [compartment p] -> 0.25 Leave_ADP [cytosol] + 0.25 Leave_PROTON [cytosol] + 0.25 Leave_Pi [cytosol] + Leave_THF [cytosol]

543. Leave R THREO-DS-ISO-CITRATE cx
   0.25 Leave_ATP [cytosol] + Leave_THREO-DS-ISO-CITRATE [cytosol] -> 0.25 Leave_ADP [cytosol] + 0.25 Leave_PROTON [cytosol] + 0.25 Leave_Pi [cytosol] + Leave_THREO-DS-ISO-CITRATE [compartment x]

544. Leave R THREO-DS-ISO-CITRATE xc
   0.25 Leave_ATP [cytosol] + Leave_THREO-DS-ISO-CITRATE [compartment x] -> 0.25 Leave_ADP [cytosol] + 0.25 Leave_PROTON [cytosol] + 0.25 Leave_Pi [cytosol] + Leave_THREO-DS-ISO-CITRATE [cytosol]

545. Leave R THR cp
   0.25 Leave_ATP [cytosol] + Leave_THR [cytosol] -> 0.25 Leave_ADP [cytosol] + 0.25 Leave_PROTON [cytosol] + 0.25 Leave_Pi [cytosol] + Leave_THR [compartment p]

546. Leave R THR pc
   0.25 Leave_ATP [cytosol] + Leave_THR [compartment p] -> 0.25 Leave_ADP [cytosol] + 0.25 Leave_PROTON [cytosol] + 0.25 Leave_Pi [cytosol] + Leave_THR [cytosol]

547. Leave R TMP cm
   0.25 Leave_ATP [cytosol] + Leave_TMP [cytosol] -> 0.25 Leave_ADP [cytosol] + 0.25 Leave_PROTON [cytosol] + 0.25 Leave_Pi [cytosol] + Leave_TMP [mitochondrion]

548. Leave R TMP mc
   0.25 Leave_ATP [cytosol] + Leave_TMP [mitochondrion] -> 0.25 Leave_ADP [cytosol] + 0.25 Leave_PROTON [cytosol] + 0.25 Leave_Pi [cytosol] + Leave_TMP [cytosol]

549. Leave R TRP cp
   0.25 Leave_ATP [cytosol] + Leave_TRP [cytosol] -> 0.25 Leave_ADP [cytosol] + 0.25 Leave_PROTON [cytosol] + 0.25 Leave_Pi [cytosol] + Leave_TRP [compartment p]

550. Leave R TRP pc
   0.25 Leave_ATP [cytosol] + Leave_TRP [compartment p] -> 0.25 Leave_ADP [cytosol] + 0.25 Leave_PROTON [cytosol] + 0.25 Leave_Pi [cytosol] + Leave_TRP [cytosol]

551. Leave R TYR cp
   0.25 Leave_ATP [cytosol] + Leave_TYR [cytosol] -> 0.25 Leave_ADP [cytosol] + 0.25 Leave_PROTON [cytosol] + 0.25 Leave_Pi [cytosol] + Leave_TYR [compartment p]

552. Leave R TYR pc
   0.25 Leave_ATP [cytosol] + Leave_TYR [compartment p] -> 0.25 Leave_ADP [cytosol] + 0.25 Leave_PROTON [cytosol] + 0.25 Leave_Pi [cytosol] + Leave_TYR [cytosol]

553. Leave R URATE cx
   0.25 Leave_ATP [cytosol] + Leave_URATE [cytosol] -> 0.25 Leave_ADP [cytosol] + 0.25 Leave_PROTON [cytosol] + 0.25 Leave_Pi [cytosol] + Leave_URATE [compartment x]

554. Leave R URATE xc
   0.25 Leave_ATP [cytosol] + Leave_URATE [compartment x] -> 0.25 Leave_ADP [cytosol] + 0.25 Leave_PROTON [cytosol] + 0.25 Leave_Pi [cytosol] + Leave_URATE [cytosol]

555. Leave R UREA cm
   0.25 Leave_ATP [cytosol] + Leave_UREA [cytosol] -> 0.25 Leave_ADP [cytosol] + 0.25 Leave_PROTON [cytosol] + 0.25 Leave_Pi [cytosol] + Leave_UREA [mitochondrion]

556. Leave R UREA mc
   0.25 Leave_ATP [cytosol] + Leave_UREA [mitochondrion] -> 0.25 Leave_ADP [cytosol] + 0.25 Leave_PROTON [cytosol] + 0.25 Leave_Pi [cytosol] + Leave_UREA [cytosol]

557. Leave R UTP cp
   0.25 Leave_ATP [cytosol] + Leave_UTP [cytosol] -> 0.25 Leave_ADP [cytosol] + 0.25 Leave_PROTON [cytosol] + 0.25 Leave_Pi [cytosol] + Leave_UTP [compartment p]

558. Leave R UTP pc
   0.25 Leave_ATP [cytosol] + Leave_UTP [compartment p] -> 0.25 Leave_ADP [cytosol] + 0.25 Leave_PROTON [cytosol] + 0.25 Leave_Pi [cytosol] + Leave_UTP [cytosol]

559. Leave R VAL cp
   0.25 Leave_ATP [cytosol] + Leave_VAL [cytosol] -> 0.25 Leave_ADP [cytosol] + 0.25 Leave_PROTON [cytosol] + 0.25 Leave_Pi [cytosol] + Leave_VAL [compartment p]

560. Leave R VAL pc
   0.25 Leave_ATP [cytosol] + Leave_VAL [compartment p] -> 0.25 Leave_ADP [cytosol] + 0.25 Leave_PROTON [cytosol] + 0.25 Leave_Pi [cytosol] + Leave_VAL [cytosol]

561. Nodule R 10-FORMYL-THF cp
   Nodule_10-FORMYL-THF [cytosol] + 0.25 Nodule_ATP [cytosol] -> Nodule_10-FORMYL-THF [compartment p] + 0.25 Nodule_ADP [cytosol] + 0.25 Nodule_MNXM1 [cytosol] + 0.25 Nodule_MNXM9 [cytosol]

562. Nodule R 2OXOBUT-TRANS cm
   Nodule_2-OXOBUTANOATE [cytosol] + 0.25 Nodule_ATP [cytosol] -> Nodule_2-OXOBUTANOATE [mitochondrion] + 0.25 Nodule_ADP [cytosol] + 0.25 Nodule_MNXM1 [cytosol] + 0.25 Nodule_MNXM9 [cytosol]

563. Nodule R ACET cx
   Nodule_ACET [cytosol] + 0.25 Nodule_ATP [cytosol] -> Nodule_ACET [compartment x] + 0.25 Nodule_ADP [cytosol] + 0.25 Nodule_MNXM1 [cytosol] + 0.25 Nodule_MNXM9 [cytosol]

564. Nodule R ACRYLYL-COA cm
   Nodule_ACRYLYL-COA [cytosol] + 0.25 Nodule_ATP [cytosol] -> Nodule_ACRYLYL-COA [mitochondrion] + 0.25 Nodule_ADP [cytosol] + 0.25 Nodule_MNXM1 [cytosol] + 0.25 Nodule_MNXM9 [cytosol]

565. Nodule R ACRYLYL-COA xc
   Nodule_ACRYLYL-COA [compartment x] + 0.25 Nodule_ATP [cytosol] -> Nodule_ACRYLYL-COA [cytosol] + 0.25 Nodule_ADP [cytosol] + 0.25 Nodule_MNXM1 [cytosol] + 0.25 Nodule_MNXM9 [cytosol]

566. Nodule R AMP pc
   Nodule_AMP [compartment p] + 0.25 Nodule_ATP [cytosol] -> 0.25 Nodule_ADP [cytosol] + Nodule_AMP [cytosol] + 0.25 Nodule_MNXM1 [cytosol] + 0.25 Nodule_MNXM9 [cytosol]

567. Nodule R CIT xc
   0.25 Nodule_ATP [cytosol] + Nodule_MNXM131 [compartment x] -> 0.25 Nodule_ADP [cytosol] + Nodule_MNXM131 [cytosol] + 0.25 Nodule_MNXM1 [cytosol] + 0.25 Nodule_MNXM9 [cytosol]

568. Nodule R FUM pc
   0.25 Nodule_ATP [cytosol] + Nodule_MNXM93 [compartment p] -> 0.25 Nodule_ADP [cytosol] + 0.25 Nodule_MNXM1 [cytosol] + Nodule_MNXM93 [cytosol] + 0.25 Nodule_MNXM9 [cytosol]

569. Nodule R GLY pc
   0.25 Nodule_ATP [cytosol] + Nodule_MNXM29 [compartment p] -> 0.25 Nodule_ADP [cytosol] + 0.25 Nodule_MNXM1 [cytosol] + Nodule_MNXM29 [cytosol] + 0.25 Nodule_MNXM9 [cytosol]

570. Nodule R L-ASPARTATE xc
   0.25 Nodule_ATP [cytosol] + Nodule_MNXM42 [compartment x] -> 0.25 Nodule_ADP [cytosol] + 0.25 Nodule_MNXM1 [cytosol] + Nodule_MNXM42 [cytosol] + 0.25 Nodule_MNXM9 [cytosol]

571. Nodule R MAL xc
   0.25 Nodule_ATP [cytosol] + Nodule_MNXM98 [compartment x] -> 0.25 Nodule_ADP [cytosol] + 0.25 Nodule_MNXM1 [cytosol] + Nodule_MNXM98 [cytosol] + 0.25 Nodule_MNXM9 [cytosol]

572. Nodule R METHYLENE-THF pc
   0.25 Nodule_ATP [cytosol] + Nodule_METHYLENE-THF [compartment p] -> 0.25 Nodule_ADP [cytosol] + Nodule_METHYLENE-THF [cytosol] + 0.25 Nodule_MNXM1 [cytosol] + 0.25 Nodule_MNXM9 [cytosol]

573. Nodule R PROPIONYL-COA cx
   0.25 Nodule_ATP [cytosol] + Nodule_PROPIONYL-COA [cytosol] -> 0.25 Nodule_ADP [cytosol] + 0.25 Nodule_MNXM1 [cytosol] + 0.25 Nodule_MNXM9 [cytosol] + Nodule_PROPIONYL-COA [compartment x]

574. Nodule R S-ALLANTOIN xc
   0.25 Nodule_ATP [cytosol] + Nodule_S-ALLANTOIN [compartment x] -> 0.25 Nodule_ADP [cytosol] + 0.25 Nodule_MNXM1 [cytosol] + 0.25 Nodule_MNXM9 [cytosol] + Nodule_S-ALLANTOIN [cytosol]

575. Nodule R URATE cx
   0.25 Nodule_ATP [cytosol] + Nodule_URATE [cytosol] -> 0.25 Nodule_ADP [cytosol] + 0.25 Nodule_MNXM1 [cytosol] + 0.25 Nodule_MNXM9 [cytosol] + Nodule_URATE [compartment x]

576. Root R GLY cp
   0.25 Root_ATP [cytosol] + Root_GLY [cytosol] -> 0.25 Root_ADP [cytosol] + Root_GLY [compartment p] + 0.25 Root_PROTON [cytosol] + 0.25 Root_Pi [cytosol]

577. Root R GLY pc
   0.25 Root_ATP [cytosol] + Root_GLY [compartment p] -> 0.25 Root_ADP [cytosol] + Root_GLY [cytosol] + 0.25 Root_PROTON [cytosol] + 0.25 Root_Pi [cytosol]

578. Root R GLY cx
   0.25 Root_ATP [cytosol] + Root_GLY [cytosol] -> 0.25 Root_ADP [cytosol] + Root_GLY [compartment x] + 0.25 Root_PROTON [cytosol] + 0.25 Root_Pi [cytosol]

579. Root R GLY xc
   0.25 Root_ATP [cytosol] + Root_GLY [compartment x] -> 0.25 Root_ADP [cytosol] + Root_GLY [cytosol] + 0.25 Root_PROTON [cytosol] + 0.25 Root_Pi [cytosol]

580. Root R Glycolate cp
   0.25 Root_ATP [cytosol] + Root_GLYCOLLATE [cytosol] -> 0.25 Root_ADP [cytosol] + Root_GLYCOLLATE [compartment p] + 0.25 Root_PROTON [cytosol] + 0.25 Root_Pi [cytosol]

581. Root R Glycolate pc
   0.25 Root_ATP [cytosol] + Root_GLYCOLLATE [compartment p] -> 0.25 Root_ADP [cytosol] + Root_GLYCOLLATE [cytosol] + 0.25 Root_PROTON [cytosol] + 0.25 Root_Pi [cytosol]

582. Root R Glycolate cx
   0.25 Root_ATP [cytosol] + Root_GLYCOLLATE [cytosol] -> 0.25 Root_ADP [cytosol] + Root_GLYCOLLATE [compartment x] + 0.25 Root_PROTON [cytosol] + 0.25 Root_Pi [cytosol]

583. Root R Glycolate xc
   0.25 Root_ATP [cytosol] + Root_GLYCOLLATE [compartment x] -> 0.25 Root_ADP [cytosol] + Root_GLYCOLLATE [cytosol] + 0.25 Root_PROTON [cytosol] + 0.25 Root_Pi [cytosol]

584. Root R HIS cp
   0.25 Root_ATP [cytosol] + Root_HIS [cytosol] -> 0.25 Root_ADP [cytosol] + Root_HIS [compartment p] + 0.25 Root_PROTON [cytosol] + 0.25 Root_Pi [cytosol]

585. Root R HIS pc
   0.25 Root_ATP [cytosol] + Root_HIS [compartment p] -> 0.25 Root_ADP [cytosol] + Root_HIS [cytosol] + 0.25 Root_PROTON [cytosol] + 0.25 Root_Pi [cytosol]

586. Root R HOMO-CYS cp
   0.25 Root_ATP [cytosol] + Root_HOMO-CYS [cytosol] -> 0.25 Root_ADP [cytosol] + Root_HOMO-CYS [compartment p] + 0.25 Root_PROTON [cytosol] + 0.25 Root_Pi [cytosol]

587. Root R HOMO-CYS pc
   0.25 Root_ATP [cytosol] + Root_HOMO-CYS [compartment p] -> 0.25 Root_ADP [cytosol] + Root_HOMO-CYS [cytosol] + 0.25 Root_PROTON [cytosol] + 0.25 Root_Pi [cytosol]

588. Root R HS cm
   0.25 Root_ATP [cytosol] + Root_HS [cytosol] -> 0.25 Root_ADP [cytosol] + Root_HS [mitochondrion] + 0.25 Root_PROTON [cytosol] + 0.25 Root_Pi [cytosol]

589. Root R HS mc
   0.25 Root_ATP [cytosol] + Root_HS [mitochondrion] -> 0.25 Root_ADP [cytosol] + Root_HS [cytosol] + 0.25 Root_PROTON [cytosol] + 0.25 Root_Pi [cytosol]

590. Root R HS cp
   0.25 Root_ATP [cytosol] + Root_HS [cytosol] -> 0.25 Root_ADP [cytosol] + Root_HS [compartment p] + 0.25 Root_PROTON [cytosol] + 0.25 Root_Pi [cytosol]

591. Root R HS pc
   0.25 Root_ATP [cytosol] + Root_HS [compartment p] -> 0.25 Root_ADP [cytosol] + Root_HS [cytosol] + 0.25 Root_PROTON [cytosol] + 0.25 Root_Pi [cytosol]

592. Root R ILE cp
   0.25 Root_ATP [cytosol] + Root_ILE [cytosol] -> 0.25 Root_ADP [cytosol] + Root_ILE [compartment p] + 0.25 Root_PROTON [cytosol] + 0.25 Root_Pi [cytosol]

593. Root R ILE pc
   0.25 Root_ATP [cytosol] + Root_ILE [compartment p] -> 0.25 Root_ADP [cytosol] + Root_ILE [cytosol] + 0.25 Root_PROTON [cytosol] + 0.25 Root_Pi [cytosol]

594. Root R L-GAMMA-GLUTAMYLCYSTEINE cp
   0.25 Root_ATP [cytosol] + Root_L-GAMMA-GLUTAMYLCYSTEINE [cytosol] -> 0.25 Root_ADP [cytosol] + Root_L-GAMMA-GLUTAMYLCYSTEINE [compartment p] + 0.25 Root_PROTON [cytosol] + 0.25 Root_Pi [cytosol]

595. Root R L-GAMMA-GLUTAMYLCYSTEINE pc
   0.25 Root_ATP [cytosol] + Root_L-GAMMA-GLUTAMYLCYSTEINE [compartment p] -> 0.25 Root_ADP [cytosol] + Root_L-GAMMA-GLUTAMYLCYSTEINE [cytosol] + 0.25 Root_PROTON [cytosol] + 0.25 Root_Pi [cytosol]

596. Root R LEU cm
   0.25 Root_ATP [cytosol] + Root_LEU [cytosol] -> 0.25 Root_ADP [cytosol] + Root_LEU [mitochondrion] + 0.25 Root_PROTON [cytosol] + 0.25 Root_Pi [cytosol]

597. Root R LEU mc
   0.25 Root_ATP [cytosol] + Root_LEU [mitochondrion] -> 0.25 Root_ADP [cytosol] + Root_LEU [cytosol] + 0.25 Root_PROTON [cytosol] + 0.25 Root_Pi [cytosol]

598. Root R LEU cp
   0.25 Root_ATP [cytosol] + Root_LEU [cytosol] -> 0.25 Root_ADP [cytosol] + Root_LEU [compartment p] + 0.25 Root_PROTON [cytosol] + 0.25 Root_Pi [cytosol]

599. Root R LEU pc
   0.25 Root_ATP [cytosol] + Root_LEU [compartment p] -> 0.25 Root_ADP [cytosol] + Root_LEU [cytosol] + 0.25 Root_PROTON [cytosol] + 0.25 Root_Pi [cytosol]

600. Root R LYS cp
   0.25 Root_ATP [cytosol] + Root_LYS [cytosol] -> 0.25 Root_ADP [cytosol] + Root_LYS [compartment p] + 0.25 Root_PROTON [cytosol] + 0.25 Root_Pi [cytosol]

601. Root R LYS pc
   0.25 Root_ATP [cytosol] + Root_LYS [compartment p] -> 0.25 Root_ADP [cytosol] + Root_LYS [cytosol] + 0.25 Root_PROTON [cytosol] + 0.25 Root_Pi [cytosol]

602. Root R Linoleate cp
   0.25 Root_ATP [cytosol] + Root_LINOLEIC_ACID [cytosol] -> 0.25 Root_ADP [cytosol] + Root_LINOLEIC_ACID [compartment p] + 0.25 Root_PROTON [cytosol] + 0.25 Root_Pi [cytosol]

603. Root R Linoleate pc
   0.25 Root_ATP [cytosol] + Root_LINOLEIC_ACID [compartment p] -> 0.25 Root_ADP [cytosol] + Root_LINOLEIC_ACID [cytosol] + 0.25 Root_PROTON [cytosol] + 0.25 Root_Pi [cytosol]

604. Root R METHYLENE-THF cm
   0.25 Root_ATP [cytosol] + Root_METHYLENE-THF [cytosol] -> 0.25 Root_ADP [cytosol] + Root_METHYLENE-THF [mitochondrion] + 0.25 Root_PROTON [cytosol] + 0.25 Root_Pi [cytosol]

605. Root R METHYLENE-THF mc
   0.25 Root_ATP [cytosol] + Root_METHYLENE-THF [mitochondrion] -> 0.25 Root_ADP [cytosol] + Root_METHYLENE-THF [cytosol] + 0.25 Root_PROTON [cytosol] + 0.25 Root_Pi [cytosol]

606. Root R METHYLENE-THF cp
   0.25 Root_ATP [cytosol] + Root_METHYLENE-THF [cytosol] -> 0.25 Root_ADP [cytosol] + Root_METHYLENE-THF [compartment p] + 0.25 Root_PROTON [cytosol] + 0.25 Root_Pi [cytosol]

607. Root R METHYLENE-THF pc
   0.25 Root_ATP [cytosol] + Root_METHYLENE-THF [compartment p] -> 0.25 Root_ADP [cytosol] + Root_METHYLENE-THF [cytosol] + 0.25 Root_PROTON [cytosol] + 0.25 Root_Pi [cytosol]

608. Root R MET cp
   0.25 Root_ATP [cytosol] + Root_MET [cytosol] -> 0.25 Root_ADP [cytosol] + Root_MET [compartment p] + 0.25 Root_PROTON [cytosol] + 0.25 Root_Pi [cytosol]

609. Root R MET pc
   0.25 Root_ATP [cytosol] + Root_MET [compartment p] -> 0.25 Root_ADP [cytosol] + Root_MET [cytosol] + 0.25 Root_PROTON [cytosol] + 0.25 Root_Pi [cytosol]

610. Root R MG+2 cp
   0.25 Root_ATP [cytosol] + Root_MG+2 [cytosol] -> 0.25 Root_ADP [cytosol] + Root_Mg+2 [compartment p] + 0.25 Root_PROTON [cytosol] + 0.25 Root_Pi [cytosol]

611. Root R MG+2 pc
   0.25 Root_ATP [cytosol] + Root_Mg+2 [compartment p] -> 0.25 Root_ADP [cytosol] + Root_MG+2 [cytosol] + 0.25 Root_PROTON [cytosol] + 0.25 Root_Pi [cytosol]

612. Root R OROTATE cp
   0.25 Root_ATP [cytosol] + Root_OROTATE [cytosol] -> 0.25 Root_ADP [cytosol] + Root_OROTATE [compartment p] + 0.25 Root_PROTON [cytosol] + 0.25 Root_Pi [cytosol]

613. Root R OROTATE pc
   0.25 Root_ATP [cytosol] + Root_OROTATE [compartment p] -> 0.25 Root_ADP [cytosol] + Root_OROTATE [cytosol] + 0.25 Root_PROTON [cytosol] + 0.25 Root_Pi [cytosol]

614. Root R Oleate cp
   0.25 Root_ATP [cytosol] + Root_OLEATE-CPD [cytosol] -> 0.25 Root_ADP [cytosol] + Root_OLEATE-CPD [compartment p] + 0.25 Root_PROTON [cytosol] + 0.25 Root_Pi [cytosol]

615. Root R Oleate pc
   0.25 Root_ATP [cytosol] + Root_OLEATE-CPD [compartment p] -> 0.25 Root_ADP [cytosol] + Root_OLEATE-CPD [cytosol] + 0.25 Root_PROTON [cytosol] + 0.25 Root_Pi [cytosol]

616. Root R P-AMINO-BENZOATE cm
   0.25 Root_ATP [cytosol] + Root_P-AMINO-BENZOATE [cytosol] -> 0.25 Root_ADP [cytosol] + Root_P-AMINO-BENZOATE [mitochondrion] + 0.25 Root_PROTON [cytosol] + 0.25 Root_Pi [cytosol]

617. Root R P-AMINO-BENZOATE mc
   0.25 Root_ATP [cytosol] + Root_P-AMINO-BENZOATE [mitochondrion] -> 0.25 Root_ADP [cytosol] + Root_P-AMINO-BENZOATE [cytosol] + 0.25 Root_PROTON [cytosol] + 0.25 Root_Pi [cytosol]

618. Root R P-AMINO-BENZOATE cp
   0.25 Root_ATP [cytosol] + Root_P-AMINO-BENZOATE [cytosol] -> 0.25 Root_ADP [cytosol] + Root_P-AMINO-BENZOATE [compartment p] + 0.25 Root_PROTON [cytosol] + 0.25 Root_Pi [cytosol]

619. Root R P-AMINO-BENZOATE pc
   0.25 Root_ATP [cytosol] + Root_P-AMINO-BENZOATE [compartment p] -> 0.25 Root_ADP [cytosol] + Root_P-AMINO-BENZOATE [cytosol] + 0.25 Root_PROTON [cytosol] + 0.25 Root_Pi [cytosol]

620. Root R PALMITATE cp
   0.25 Root_ATP [cytosol] + Root_PALMITATE [cytosol] -> 0.25 Root_ADP [cytosol] + Root_PALMITATE [compartment p] + 0.25 Root_PROTON [cytosol] + 0.25 Root_Pi [cytosol]

621. Root R PALMITATE pc
   0.25 Root_ATP [cytosol] + Root_PALMITATE [compartment p] -> 0.25 Root_ADP [cytosol] + Root_PALMITATE [cytosol] + 0.25 Root_PROTON [cytosol] + 0.25 Root_Pi [cytosol]

622. Root R PHE cp
   0.25 Root_ATP [cytosol] + Root_PHE [cytosol] -> 0.25 Root_ADP [cytosol] + Root_PHE [compartment p] + 0.25 Root_PROTON [cytosol] + 0.25 Root_Pi [cytosol]

623. Root R PHE pc
   0.25 Root_ATP [cytosol] + Root_PHE [compartment p] -> 0.25 Root_ADP [cytosol] + Root_PHE [cytosol] + 0.25 Root_PROTON [cytosol] + 0.25 Root_Pi [cytosol]

624. Root R PRO cm
   0.25 Root_ATP [cytosol] + Root_PRO [cytosol] -> 0.25 Root_ADP [cytosol] + 0.25 Root_PROTON [cytosol] + Root_PRO [mitochondrion] + 0.25 Root_Pi [cytosol]

625. Root R PRO mc
   0.25 Root_ATP [cytosol] + Root_PRO [mitochondrion] -> 0.25 Root_ADP [cytosol] + 0.25 Root_PROTON [cytosol] + Root_PRO [cytosol] + 0.25 Root_Pi [cytosol]

626. Root R PRO cp
   0.25 Root_ATP [cytosol] + Root_PRO [cytosol] -> 0.25 Root_ADP [cytosol] + 0.25 Root_PROTON [cytosol] + Root_PRO [compartment p] + 0.25 Root_Pi [cytosol]

627. Root R PRO pc
   0.25 Root_ATP [cytosol] + Root_PRO [compartment p] -> 0.25 Root_ADP [cytosol] + 0.25 Root_PROTON [cytosol] + Root_PRO [cytosol] + 0.25 Root_Pi [cytosol]

628. Root R PYRUVATE H+ cm
   0.25 Root_ATP [cytosol] + Root_PYRUVATE [cytosol] -> 0.25 Root_ADP [cytosol] + 0.25 Root_PROTON [cytosol] + Root_PYRUVATE [mitochondrion] + 0.25 Root_Pi [cytosol]

629. Root R PYRUVATE H+ mc
   0.25 Root_ATP [cytosol] + Root_PYRUVATE [mitochondrion] -> 0.25 Root_ADP [cytosol] + 0.25 Root_PROTON [cytosol] + Root_PYRUVATE [cytosol] + 0.25 Root_Pi [cytosol]

630. Root R PYRUVATE cp
   0.25 Root_ATP [cytosol] + Root_PYRUVATE [cytosol] -> 0.25 Root_ADP [cytosol] + 0.25 Root_PROTON [cytosol] + Root_PYRUVATE [compartment p] + 0.25 Root_Pi [cytosol]

631. Root R PYRUVATE pc
   0.25 Root_ATP [cytosol] + Root_PYRUVATE [compartment p] -> 0.25 Root_ADP [cytosol] + 0.25 Root_PROTON [cytosol] + Root_PYRUVATE [cytosol] + 0.25 Root_Pi [cytosol]

632. Root R S-ALLANTOIN cx
   0.25 Root_ATP [cytosol] + Root_S-ALLANTOIN [cytosol] -> 0.25 Root_ADP [cytosol] + 0.25 Root_PROTON [cytosol] + 0.25 Root_Pi [cytosol] + Root_S-ALLANTOIN [compartment x]

633. Root R S-ALLANTOIN xc
   0.25 Root_ATP [cytosol] + Root_S-ALLANTOIN [compartment x] -> 0.25 Root_ADP [cytosol] + 0.25 Root_PROTON [cytosol] + 0.25 Root_Pi [cytosol] + Root_S-ALLANTOIN [cytosol]

634. Root R SER cm
   0.25 Root_ATP [cytosol] + Root_SER [cytosol] -> 0.25 Root_ADP [cytosol] + 0.25 Root_PROTON [cytosol] + 0.25 Root_Pi [cytosol] + Root_SER [mitochondrion]

635. Root R SER mc
   0.25 Root_ATP [cytosol] + Root_SER [mitochondrion] -> 0.25 Root_ADP [cytosol] + 0.25 Root_PROTON [cytosol] + 0.25 Root_Pi [cytosol] + Root_SER [cytosol]

636. Root R SER cp
   0.25 Root_ATP [cytosol] + Root_SER [cytosol] -> 0.25 Root_ADP [cytosol] + 0.25 Root_PROTON [cytosol] + 0.25 Root_Pi [cytosol] + Root_SER [compartment p]

637. Root R SER pc
   0.25 Root_ATP [cytosol] + Root_SER [compartment p] -> 0.25 Root_ADP [cytosol] + 0.25 Root_PROTON [cytosol] + 0.25 Root_Pi [cytosol] + Root_SER [cytosol]

638. Root R SO3 cx
   0.25 Root_ATP [cytosol] + Root_SO3 [cytosol] -> 0.25 Root_ADP [cytosol] + 0.25 Root_PROTON [cytosol] + 0.25 Root_Pi [cytosol] + Root_SO3 [compartment x]

639. Root R SO3 xc
   0.25 Root_ATP [cytosol] + Root_SO3 [compartment x] -> 0.25 Root_ADP [cytosol] + 0.25 Root_PROTON [cytosol] + 0.25 Root_Pi [cytosol] + Root_SO3 [cytosol]

640. Root R SO4 cp
   0.25 Root_ATP [cytosol] + Root_SULFATE [cytosol] -> 0.25 Root_ADP [cytosol] + 0.25 Root_PROTON [cytosol] + 0.25 Root_Pi [cytosol] + Root_SULFATE [compartment p]

641. Root R SO4 pc
   0.25 Root_ATP [cytosol] + Root_SULFATE [compartment p] -> 0.25 Root_ADP [cytosol] + 0.25 Root_PROTON [cytosol] + 0.25 Root_Pi [cytosol] + Root_SULFATE [cytosol]

642. Root R SO4 cx
   0.25 Root_ATP [cytosol] + Root_SULFATE [cytosol] -> 0.25 Root_ADP [cytosol] + 0.25 Root_PROTON [cytosol] + 0.25 Root_Pi [cytosol] + Root_SULFATE [compartment x]

643. Root R SO4 xc
   0.25 Root_ATP [cytosol] + Root_SULFATE [compartment x] -> 0.25 Root_ADP [cytosol] + 0.25 Root_PROTON [cytosol] + 0.25 Root_Pi [cytosol] + Root_SULFATE [cytosol]

644. Root R Stearate cp
   0.25 Root_ATP [cytosol] + Root_STEARIC_ACID [cytosol] -> 0.25 Root_ADP [cytosol] + 0.25 Root_PROTON [cytosol] + 0.25 Root_Pi [cytosol] + Root_STEARIC_ACID [compartment p]

645. Root R Stearate pc
   0.25 Root_ATP [cytosol] + Root_STEARIC_ACID [compartment p] -> 0.25 Root_ADP [cytosol] + 0.25 Root_PROTON [cytosol] + 0.25 Root_Pi [cytosol] + Root_STEARIC_ACID [cytosol]

646. Root R THF cm
   0.25 Root_ATP [cytosol] + Root_THF [cytosol] -> 0.25 Root_ADP [cytosol] + 0.25 Root_PROTON [cytosol] + 0.25 Root_Pi [cytosol] + Root_THF [mitochondrion]

647. Root R THF mc
   0.25 Root_ATP [cytosol] + Root_THF [mitochondrion] -> 0.25 Root_ADP [cytosol] + 0.25 Root_PROTON [cytosol] + 0.25 Root_Pi [cytosol] + Root_THF [cytosol]

648. Root R THF cp
   0.25 Root_ATP [cytosol] + Root_THF [cytosol] -> 0.25 Root_ADP [cytosol] + 0.25 Root_PROTON [cytosol] + 0.25 Root_Pi [cytosol] + Root_THF [compartment p]

649. Root R THF pc
   0.25 Root_ATP [cytosol] + Root_THF [compartment p] -> 0.25 Root_ADP [cytosol] + 0.25 Root_PROTON [cytosol] + 0.25 Root_Pi [cytosol] + Root_THF [cytosol]

650. Root R THREO-DS-ISO-CITRATE cx
   0.25 Root_ATP [cytosol] + Root_THREO-DS-ISO-CITRATE [cytosol] -> 0.25 Root_ADP [cytosol] + 0.25 Root_PROTON [cytosol] + 0.25 Root_Pi [cytosol] + Root_THREO-DS-ISO-CITRATE [compartment x]

651. Root R THREO-DS-ISO-CITRATE xc
   0.25 Root_ATP [cytosol] + Root_THREO-DS-ISO-CITRATE [compartment x] -> 0.25 Root_ADP [cytosol] + 0.25 Root_PROTON [cytosol] + 0.25 Root_Pi [cytosol] + Root_THREO-DS-ISO-CITRATE [cytosol]

652. Root R THR cp
   0.25 Root_ATP [cytosol] + Root_THR [cytosol] -> 0.25 Root_ADP [cytosol] + 0.25 Root_PROTON [cytosol] + 0.25 Root_Pi [cytosol] + Root_THR [compartment p]

653. Root R THR pc
   0.25 Root_ATP [cytosol] + Root_THR [compartment p] -> 0.25 Root_ADP [cytosol] + 0.25 Root_PROTON [cytosol] + 0.25 Root_Pi [cytosol] + Root_THR [cytosol]

654. Root R TMP cm
   0.25 Root_ATP [cytosol] + Root_TMP [cytosol] -> 0.25 Root_ADP [cytosol] + 0.25 Root_PROTON [cytosol] + 0.25 Root_Pi [cytosol] + Root_TMP [mitochondrion]

655. Root R TMP mc
   0.25 Root_ATP [cytosol] + Root_TMP [mitochondrion] -> 0.25 Root_ADP [cytosol] + 0.25 Root_PROTON [cytosol] + 0.25 Root_Pi [cytosol] + Root_TMP [cytosol]

656. Root R TRP cp
   0.25 Root_ATP [cytosol] + Root_TRP [cytosol] -> 0.25 Root_ADP [cytosol] + 0.25 Root_PROTON [cytosol] + 0.25 Root_Pi [cytosol] + Root_TRP [compartment p]

657. Root R TRP pc
   0.25 Root_ATP [cytosol] + Root_TRP [compartment p] -> 0.25 Root_ADP [cytosol] + 0.25 Root_PROTON [cytosol] + 0.25 Root_Pi [cytosol] + Root_TRP [cytosol]

658. Root R TYR cp
   0.25 Root_ATP [cytosol] + Root_TYR [cytosol] -> 0.25 Root_ADP [cytosol] + 0.25 Root_PROTON [cytosol] + 0.25 Root_Pi [cytosol] + Root_TYR [compartment p]

659. Root R TYR pc
   0.25 Root_ATP [cytosol] + Root_TYR [compartment p] -> 0.25 Root_ADP [cytosol] + 0.25 Root_PROTON [cytosol] + 0.25 Root_Pi [cytosol] + Root_TYR [cytosol]

660. Root R URATE cx
   0.25 Root_ATP [cytosol] + Root_URATE [cytosol] -> 0.25 Root_ADP [cytosol] + 0.25 Root_PROTON [cytosol] + 0.25 Root_Pi [cytosol] + Root_URATE [compartment x]

661. Root R URATE xc
   0.25 Root_ATP [cytosol] + Root_URATE [compartment x] -> 0.25 Root_ADP [cytosol] + 0.25 Root_PROTON [cytosol] + 0.25 Root_Pi [cytosol] + Root_URATE [cytosol]

662. Root R UTP cp
   0.25 Root_ATP [cytosol] + Root_UTP [cytosol] -> 0.25 Root_ADP [cytosol] + 0.25 Root_PROTON [cytosol] + 0.25 Root_Pi [cytosol] + Root_UTP [compartment p]

663. Root R UTP pc
   0.25 Root_ATP [cytosol] + Root_UTP [compartment p] -> 0.25 Root_ADP [cytosol] + 0.25 Root_PROTON [cytosol] + 0.25 Root_Pi [cytosol] + Root_UTP [cytosol]

664. Root R VAL cp
   0.25 Root_ATP [cytosol] + Root_VAL [cytosol] -> 0.25 Root_ADP [cytosol] + 0.25 Root_PROTON [cytosol] + 0.25 Root_Pi [cytosol] + Root_VAL [compartment p]

665. Root R VAL pc
   0.25 Root_ATP [cytosol] + Root_VAL [compartment p] -> 0.25 Root_ADP [cytosol] + 0.25 Root_PROTON [cytosol] + 0.25 Root_Pi [cytosol] + Root_VAL [cytosol]

666. Nodule R PROTON pc
   0.25 Nodule_ATP [cytosol] + Nodule_MNXM1 [compartment p] -> 0.25 Nodule_ADP [cytosol] + 1.25 Nodule_MNXM1 [cytosol] + 0.25 Nodule_MNXM9 [cytosol]

667. Nodule R PROTON xc
   0.25 Nodule_ATP [cytosol] + Nodule_MNXM1 [compartment x] -> 0.25 Nodule_ADP [cytosol] + 1.25 Nodule_MNXM1 [cytosol] + 0.25 Nodule_MNXM9 [cytosol]

668. Nodule R Pi xc
   0.25 Nodule_ATP [cytosol] + Nodule_MNXM9 [compartment x] -> 0.25 Nodule_ADP [cytosol] + 0.25 Nodule_MNXM1 [cytosol] + 1.25 Nodule_MNXM9 [cytosol]

669. Leave R ATP cp
   1.25 Leave_ATP [cytosol] -> 0.25 Leave_ADP [cytosol] + Leave_ATP [compartment p] + 0.25 Leave_PROTON [cytosol] + 0.25 Leave_Pi [cytosol]

670. Leave R ATP pc
   Leave_ATP [compartment p] -> 0.25 Leave_ADP [cytosol] + 0.75 Leave_ATP [cytosol] + 0.25 Leave_PROTON [cytosol] + 0.25 Leave_Pi [cytosol]

671. Root R ATP cp
   1.25 Root_ATP [cytosol] -> 0.25 Root_ADP [cytosol] + Root_ATP [compartment p] + 0.25 Root_PROTON [cytosol] + 0.25 Root_Pi [cytosol]

672. Root R ATP pc
   Root_ATP [compartment p] -> 0.25 Root_ADP [cytosol] + 0.75 Root_ATP [cytosol] + 0.25 Root_PROTON [cytosol] + 0.25 Root_Pi [cytosol]

Subsystem: Transport